One subsystem of SiFBA (taritkonuntakiet/dphil-fba-models), a genome-scale metabolic model of an organism or community that the file does not name: 3 reactions and 8 genes.

reaction | equation | compartment | EC | gene rule | PMID
GDPKIN-RXN:NIL | 0.9 ATP + 0.2 GDP + 0.1 aATP + 0.8 aGDP ⇌ 0.1 aGTP + 0.8 ADP + 0.9 GTP + 0.2 aADP + 0.6 H+ | mitochondrion | 2.7.4.6 | (SOLYC08G008340.2) or (SOLYC06G075470.1) or (SOLYC09G055420.1) or (SOLYC12G049370.1) or (SOLYC06G071960.2) or (SOLYC01G089970.2) or (SOLYC08G082430.2) or (SOLYC03G110960.2) | -
GDPKIN-RXN:NIL | 0.1 aATP + 0.8 aGDP + 0.2 GDP + 0.9 ATP ⇌ 0.9 GTP + 0.8 ADP + 0.1 aGTP + 0.2 aADP + 0.6 H+ | plastid | 2.7.4.6 | (SOLYC08G008340.2) or (SOLYC06G075470.1) or (SOLYC09G055420.1) or (SOLYC12G049370.1) or (SOLYC06G071960.2) or (SOLYC01G089970.2) or (SOLYC08G082430.2) or (SOLYC03G110960.2) | -
GDPKIN-RXN:NIL | 0.5 aGDP + 0.5 GDP + 0.35 aATP + 0.65 ATP ⇌ 0.5 aADP + 0.5 ADP + 0.65 GTP + 0.35 aGTP | cytoplasm | 2.7.4.6 | (SOLYC08G008340.2) or (SOLYC06G075470.1) or (SOLYC09G055420.1) or (SOLYC12G049370.1) or (SOLYC06G071960.2) or (SOLYC01G089970.2) or (SOLYC08G082430.2) or (SOLYC03G110960.2) | -

Genes: SOLYC08G008340.2, SOLYC06G075470.1, SOLYC09G055420.1, SOLYC12G049370.1, SOLYC06G071960.2, SOLYC01G089970.2, SOLYC08G082430.2, SOLYC03G110960.2

Subsystem: guanosine nucleotides less_thanigreater_thande novoless_than/igreater_than biosynthesis